Pathway: Sulfur relay system - Cellulomonas sp. ES6
KEGG pathway cele04122
Organism: Cellulomonas sp. ES6 (Prokaryotes > Bacteria > Actinomycetota > Cellulomonas)
Derived from the reference map by orthology, which does not show that the pathway is active here.
Only part of this genome's gene assignments is listed here.
Class: Genetic Information Processing > Folding, sorting and degradation

[Genes]
- mnmA (P9841_05105): tRNA-uridine 2-sulfurtransferase [K00566; EC 2.8.1.13]
